One subsystem of Aliivibrio_sp_A16_bc60_testmultiplegenomes (TheMEMOLab/SalmonMicrobialGenomeAtlas_SMGA), a genome-scale metabolic model of an organism or community that the file does not name: 23 reactions and 15 genes.
The model file names no subsystems; reactions are grouped by the subsystem or pathway that their identifiers have in BiGG, VMH, KEGG or MetaCyc, so a group may be only a fragment of its pathway.

1. 5 aminolevulinate hydro lyase adding 5 aminolevulinate and cyclizing porphobilinogen forming, EC 4.2.1.24
   2 5-Amino-4-oxopentanoate -> 2 H2O + H+ + Porphobilinogen  (cytosol)
   Genes: Aliivibrio_sp._A16_bc60__testmultiplegenomes.RAST.CDS.665

2. porphobilinogen 4 2 carboxyethyl 3 carboxymethylpyrrol 2 ylmethyltransferase hydrolysing, EC 2.5.1.61, 4.3.1.8
   H2O + 4 Porphobilinogen -> 4 Ammonium + Hydroxymethylbilane  (cytosol)
   Genes: Aliivibrio_sp._A16_bc60__testmultiplegenomes.RAST.CDS.677

3. Hydroxymethylbilane hydro lyasecyclizing, EC 4.2.1.75
   Hydroxymethylbilane <-> H2O + Uroporphyrinogen III  (cytosol)
   Genes: Aliivibrio_sp._A16_bc60__testmultiplegenomes.RAST.CDS.676

4. Uroporphyrinogen III carboxy lyase, EC 4.1.1.37
   4 H+ + Uroporphyrinogen III -> 4 CO2 + Coproporphyrinogen III  (cytosol)
   Genes: Aliivibrio_sp._A16_bc60__testmultiplegenomes.RAST.CDS.450

5. Coproporphyrinogen oxygen oxidoreductasedecarboxylating, EC 1.3.3.3
   2 H+ + O2 + Coproporphyrinogen III -> 2 H2O + 2 CO2 + Protoporphyrinogen IX  (cytosol)
   Genes: Aliivibrio_sp._A16_bc60__testmultiplegenomes.RAST.CDS.3693

6. coproporphyrinogen III S adenosyl L methionine oxidoreductasedecarboxylating, EC 1.3.98.3, 1.3.99.22
   2 S-Adenosyl-L-methionine + Coproporphyrinogen III -> 2 CO2 + 2 L-Methionine + Protoporphyrinogen IX + 2 5'-Deoxyadenosine  (cytosol)
   Genes: Aliivibrio_sp._A16_bc60__testmultiplegenomes.RAST.CDS.690

7. ATP cobIalamin Co beta adenosyltransferase, EC 2.5.1.17
   ATP + Cob(I)alamin -> Inorganic triphosphate + Adenosylcobalamin  (cytosol)
   Genes: Aliivibrio_sp._A16_bc60__testmultiplegenomes.RAST.CDS.2829 or (Aliivibrio_sp._A16_bc60__testmultiplegenomes.RAST.CDS.2974 or Aliivibrio_sp._A16_bc60__testmultiplegenomes.RAST.CDS.2526)

8. S 4 Amino 5 oxopentanoate 4 5 aminomutase, EC 5.4.3.8
   5-Amino-4-oxopentanoate <-> L-Glutamate 1-semialdehyde  (cytosol)
   Genes: Aliivibrio_sp._A16_bc60__testmultiplegenomes.RAST.CDS.1060

9. S Adenosyl L methionine uroporphyrin III C methyltransferase, EC 4.99.1.4
   2 H+ + Siroheme <-> Fe2+ + Sirohydrochlorin  (cytosol)
   Genes: Aliivibrio_sp._A16_bc60__testmultiplegenomes.RAST.CDS.2254

10. protoheme ferro lyase protoporphyrin forming, EC 4.99.1.1
   Fe2+ + Protoporphyrin <-> 2 H+ + Protoheme  (cytosol)
   Genes: Aliivibrio_sp._A16_bc60__testmultiplegenomes.RAST.CDS.1411

11. S Adenosyl L methionine uroporphyrin III C methyltransferase, EC 1.3.1.76
   NAD+ + Dihydrosirohydrochlorin <-> 2 H+ + NADH + Sirohydrochlorin  (cytosol)
   Genes: Aliivibrio_sp._A16_bc60__testmultiplegenomes.RAST.CDS.2254

12. Nicotinate nucleotide dimethylbenzimidazole phospho D ribosyltransferase, EC 2.4.2.21
   Nicotinate D-ribonucleotide + 5,6-Dimethylbenzimidazole -> H+ + Nicotinate + N1-(5-Phospho-alpha-D-ribosyl)-5,6-dimethylbenzimidazole  (cytosol)
   Genes: unknown gene

13. R04594, EC 3.1.3.73
   H2O + N1-(5-Phospho-alpha-D-ribosyl)-5,6-dimethylbenzimidazole -> Phosphate + N1-(alpha-D-ribosyl)-5,6-dimethylbenzimidazole  (cytosol)
   Genes: unknown gene

14. R05223, EC 2.7.8.26
   N1-(alpha-D-ribosyl)-5,6-dimethylbenzimidazole + Adenosine-GDP-cobinamide -> H+ + GMP + Adenosylcobalamin  (cytosol)
   Genes: unknown gene

15. Uroporphyrinogen I carboxy lyase, EC 4.1.1.37
   4 H+ + Uroporphyrinogen I(8-) -> 4 CO2 + Coproporphyrinogen I  (cytosol)
   Genes: Aliivibrio_sp._A16_bc60__testmultiplegenomes.RAST.CDS.450

16. ATP cobIyrinic acid a c diamide Cobeta adenosyltransferase, EC 2.5.1.17
   ATP + H+ + Cob(I)yrinate a,c diamide -> Inorganic triphosphate + Adenosyl cobyrinate diamide  (cytosol)
   Genes: Aliivibrio_sp._A16_bc60__testmultiplegenomes.RAST.CDS.2829 or (Aliivibrio_sp._A16_bc60__testmultiplegenomes.RAST.CDS.2974 or Aliivibrio_sp._A16_bc60__testmultiplegenomes.RAST.CDS.2526)

17. R05225, EC 6.3.5.10
   4 ATP + 4 H2O + 4 L-Glutamine + Adenosyl cobyrinate diamide -> 4 H+ + 4 ADP + 4 Phosphate + 4 L-Glutamate + Adenosyl-cobyric acid  (cytosol)
   Genes: Aliivibrio_sp._A16_bc60__testmultiplegenomes.RAST.CDS.4220

18. adenosylcobyric acid R 1 aminopropan 2 yl phosphate ligase, EC 6.3.1.10
   ATP + Adenosyl-cobyric acid + D-1-Aminopropan-2-ol O-phosphate -> H+ + ADP + Phosphate + Adenosyl cobinamide phosphate  (cytosol)
   Genes: Aliivibrio_sp._A16_bc60__testmultiplegenomes.RAST.CDS.1066

19. R05222, EC 2.7.7.62
   GTP + Adenosyl cobinamide phosphate -> H+ + Diphosphate + Adenosine-GDP-cobinamide  (cytosol)
   Genes: unknown gene

20. adenosylcobyric acid R 1 aminopropan 2 ol ligase ADP forming, EC 6.3.1.10
   ATP + Adenosyl-cobyric acid + 1-Aminopropan-2-ol -> H+ + ADP + Phosphate + Adenosyl cobinamide  (cytosol)
   Genes: Aliivibrio_sp._A16_bc60__testmultiplegenomes.RAST.CDS.1066

21. R05221, EC 2.7.1.156
   ATP + Adenosyl cobinamide -> H+ + ADP + Adenosyl cobinamide phosphate  (cytosol)
   Genes: Aliivibrio_sp._A16_bc60__testmultiplegenomes.RAST.CDS.1777

22. R06558, EC 2.7.1.156
   GTP + Adenosyl cobinamide -> H+ + GDP + Adenosyl cobinamide phosphate  (cytosol)
   Genes: Aliivibrio_sp._A16_bc60__testmultiplegenomes.RAST.CDS.1777

23. ATP cobinamide Cobeta adenosyltransferase, EC 2.5.1.17
   ATP + H+ + Cobinamide -> Inorganic triphosphate + Adenosyl cobinamide  (cytosol)
   Genes: Aliivibrio_sp._A16_bc60__testmultiplegenomes.RAST.CDS.2829 or (Aliivibrio_sp._A16_bc60__testmultiplegenomes.RAST.CDS.2526 or Aliivibrio_sp._A16_bc60__testmultiplegenomes.RAST.CDS.2974)

Subsystem: Porphyrin and chlorophyll metabolism